filtered-Reactions.tbl (DriesClose/Validation-PaRMMoSaHN): poly(glycerol phosphate) wall teichoic acid biosynthesis
Organism: an organism or community that the file does not name
18 reactions and 23 genes.

- H2O + ATP -> Phosphate + H+ + ADP in the cytosol. ATP phosphohydrolase (protein-secreting) (EC 7.1.2.2, 3.6.3.14), encoded by (KDHFCO_10065 and KDHFCO_10075) or KDHFCO_01420 or KDHFCO_01425 or KDHFCO_01725 or KDHFCO_01730 or KDHFCO_06260 or KDHFCO_06265 or KDHFCO_06510 or KDHFCO_08035 or KDHFCO_08250 or KDHFCO_08415 or KDHFCO_09605 or KDHFCO_09630 or KDHFCO_09810 or KDHFCO_09815 or KDHFCO_10050 or KDHFCO_10265.
- H2O + UDP-N-acetylglucosamine -> UDP + N-Acetyl-D-mannosamine in the cytosol. UDP-N-acetyl-D-glucosamine 2-epimerase (EC 5.1.3.14), encoded by KDHFCO_06320 or KDHFCO_06325 or KDHFCO_06330.
- UDP-N-acetylglucosamine <-> UDP-N-acetyl-D-mannosamine in the cytosol. UDP-N-acetyl-D-glucosamine 2-epimerase (EC 5.1.3.14), encoded by KDHFCO_06320 or KDHFCO_06325 or KDHFCO_06330.
- H2O + UDP-N-acetyl-D-mannosamine -> UDP + N-Acetyl-D-mannosamine in the cytosol. N-acetyl-D-mannosamine N-acetylmannosaminohydrolase (EC 5.1.3.14), encoded by KDHFCO_06320 or KDHFCO_06325 or KDHFCO_06330.
- 45 CDPglycerol + N-Acetyl-beta-D-mannosaminyl-1,4-N-acetyl-D- glucosaminyldiphosphoundecaprenol <-> 45 H+ + 45 CMP + Prenol-45n teichoic acid in the cytosol. CDP-glycerol:poly(glycerophosphate) glycerophosphotransferase (EC 2.7.8.12), encoded by KDHFCO_08315.
- Prenol-45n teichoic acid + Peptidoglycan polymer (n-1 subunits) <-> H+ + Undecaprenylphosphate + glycerol teichoic acid (n=45), linked, unsubstituted in the cytosol. Teichoic acid (unsubstituted) export (EC 7.5.2.4, 3.6.3.40), encoded by KDHFCO_08415.
- UDP-N-acetylglucosamine + Undecaprenylphosphate <-> UMP + Undecaprenyl diphospho N-acetyl-glucosamine in the cytosol. UDP-N-acetyl-D-glucosamine:undecaprenyl-phosphate N-acetyl-D-glucosamine phosphotransferase (EC 2.7.8.33), encoded by KDHFCO_10255.
- Peptidoglycan polymer (n-1 subunits) + Prenol-45n teichoic acid-glucose substituted <-> H+ + Undecaprenylphosphate + glycerol teichoic acid (n=45), linked, glucose substituted in the cytosol. Teichoic acid (glucose substituted) export (EC 7.5.2.4, 3.6.3.40), encoded by KDHFCO_08415.
- Peptidoglycan polymer (n-1 subunits) + Prenol-45n teichoic acid-alanine substituted <-> H+ + Undecaprenylphosphate + glycerol teichoic acid (n=45), linked, D-ala substituted in the cytosol. Teichoic acid (D-alanine substituted) export (EC 7.5.2.4, 3.6.3.40), encoded by KDHFCO_08415.
- 24 CDPglycerol + Diglucosyl-1,2 dipalmitoylglycerol <-> 24 H+ + 24 CMP + Palmitoyllipoteichoic acid (n=24), linked, unsubstituted in the cytosol. palmitoyl-lipoteichoic acid synthesis (n=24), linked, unsubstituted (EC 2.7.8.12), encoded by KDHFCO_08315.
- 24 CDPglycerol + Diglucosyl-1,2 dimyristoylglycerol <-> 24 H+ + 24 CMP + Myristoyllipoteichoic acid (n=24), linked, unsubstituted in the cytosol. myristoyl-lipoteichoic acid synthesis (n=24), linked, unsubstituted (EC 2.7.8.12), encoded by KDHFCO_08315.
- 24 CDPglycerol + Diglucosyl-1,2 distearoylglycerol <-> 24 H+ + 24 CMP + Stearoyllipoteichoic acid (n=24), linked, unsubstituted in the cytosol. stearoyl-lipoteichoic acid synthesis (n=24), linked, unsubstituted (EC 2.7.8.12), encoded by KDHFCO_08315.
- 24 CDPglycerol + Diglucosyl-1,2 diisoheptadecanoylglycerol <-> 24 H+ + 24 CMP + Isoheptadecanoyllipoteichoic acid (n=24), linked, unsubstituted in the cytosol. isoheptadecanoyl-lipoteichoic acid synthesis (n=24), linked, unsubstituted (EC 2.7.8.12), encoded by KDHFCO_08315.
- 24 CDPglycerol + Diglucosyl-1,2 dianteisoheptadecanoylglycerol <-> 24 H+ + 24 CMP + Anteisoheptadecanoyllipoteichoic acid (n=24), linked, unsubstituted in the cytosol. anteisoheptadecanoyl-lipoteichoic acid synthesis (n=24), linked, unsubstituted (EC 2.7.8.12), encoded by KDHFCO_08315.
- 24 CDPglycerol + Diglucosyl-1,2 diisotetradecanoylglycerol <-> 24 H+ + 24 CMP + Isotetradecanoyllipoteichoic acid (n=24), linked, unsubstituted in the cytosol. isotetradecanoyl-lipoteichoic acid synthesis (n=24), linked, unsubstituted (EC 2.7.8.12), encoded by KDHFCO_08315.
- 24 CDPglycerol + Diglucosyl-1,2 diisopentadecanoylglycerol <-> 24 H+ + 24 CMP + Isopentadecanoyllipoteichoic acid (n=24), linked, unsubstituted in the cytosol. isopentadecanoyl-lipoteichoic acid synthesis (n=24), linked, unsubstituted (EC 2.7.8.12), encoded by KDHFCO_08315.
- 24 CDPglycerol + Diglucosyl-1,2 dianteisopentadecanoylglycerol <-> 24 H+ + 24 CMP + Anteisopentadecanoyllipoteichoic acid (n=24), linked, unsubstituted in the cytosol. anteisopentadecanoyl-lipoteichoic acid synthesis (n=24), linked, unsubstituted (EC 2.7.8.12), encoded by KDHFCO_08315.
- 24 CDPglycerol + Diglucosyl-1,2 diisohexadecanoylglycerol <-> 24 H+ + 24 CMP + Isohexadecanoyllipoteichoic acid (n=24), linked, unsubstituted in the cytosol. isohexadecanoyl-lipoteichoic acid synthesis (n=24), linked, unsubstituted (EC 2.7.8.12), encoded by KDHFCO_08315.